Porphyrin and chlorophyll metabolism in an organism or community that the file does not name
Subsystem of coreModel_gimme_rna (diCenzo-GC/Tn-Core), a genome-scale metabolic model of an organism or community that the file does not name. It holds 25 reactions and 22 genes.
The model file names no subsystems; reactions are grouped by the subsystem or pathway that their identifiers have in BiGG, VMH, KEGG or MetaCyc, so a group may be only a fragment of its pathway.

1. precorrin-6Y:NADP+ oxidoreductase (rxn03492_c0), EC 1.3.1.54
   NADP + Precorrin 6B <-> H+ + NADPH + Precorrin 6A  (cytosol)
   Genes: smc03189
   Note: PROTEIN_ASSOCIATION:cobK;KEGG_RID:R05150;PROTEIN_CLASS:1.3.1.54

2. Precorrin 5 <=> Precorrin 6X (rxn03534_c0), EC 2.1.1.152
   H2O + S-Adenosyl-L-methionine + Precorrin 5 <-> 2 H+ + Acetate + Precorrin 6A + S-Adenosyl-homocysteine  (cytosol)
   Genes: smc03194
   Note: PROTEIN_ASSOCIATION:cobF;KEGG_RID:R05219;PROTEIN_CLASS:2.1.1.152

3. S-Adenosyl-L-methionine:precorrin-4 C20-methyltransferase (rxn02775_c0), EC 2.1.1.130
   H+ + Precorrin 2 + S-Adenosyl-L-methionine <-> Precorrin 3A + S-Adenosyl-homocysteine  (cytosol)
   Genes: smc03191
   Note: PROTEIN_ASSOCIATION:cobI;KEGG_RID:R03948;PROTEIN_CLASS:2.1.1.130

4. S-Adenosyl-L-methionine:1-precorrin-6Y C5,15-methyltransferase (rxn03491_c0), EC 2.1.1.132
   Precorrin 6B + 2 S-Adenosyl-L-methionine <-> 2 H+ + CO2 + 2 S-Adenosyl-homocysteine + Precorrin 8  (cytosol)
   Genes: smc03188 or smc03188
   Note: PROTEIN_ASSOCIATION:(cobL or cobL);KEGG_RID:R05149;PROTEIN_CLASS:2.1.1.132

5. S-adenosyl-L-methionine:precorrin-4 C11 methyltransferase (rxn03514_c0), EC 2.1.1.133
   S-Adenosyl-L-methionine + Precorrin 4 <-> H+ + S-Adenosyl-homocysteine + Precorrin 5  (cytosol)
   Genes: smc03187
   Note: PROTEIN_ASSOCIATION:cobM;KEGG_RID:R05181;PROTEIN_CLASS:2.1.1.133

6. S-Adenosyl-L-methionine:uroporphyrin-III C-methyltransferase (rxn02287_c0), EC 2.1.1.107
   2 S-Adenosyl-L-methionine + UroporphyrinogenIII <-> 2 H+ + 2 S-Adenosyl-homocysteine + Precorrin 2  (cytosol)
   Genes: smc01053
   Note: PROTEIN_ASSOCIATION:(cysG or smb20987 or cobA);KEGG_RID:R03194;PROTEIN_CLASS:2.1.1.107

7. S-Adenosyl-L-methionine:precorrin-3B C17-methyltransferase (rxn03513_c0), EC 2.1.1.131
   Precorrin 3B + S-Adenosyl-L-methionine <-> 2 H+ + S-Adenosyl-homocysteine + Precorrin 4  (cytosol)
   Genes: smc04285
   Note: PROTEIN_ASSOCIATION:(cobE or cobJ);KEGG_RID:R05180;PROTEIN_CLASS:2.1.1.131

8. Precorrin 8X 11,12-methylmutase (rxn03512_c0), EC 5.4.1.2, 5.4.99.61
   H+ + Precorrin 8 <-> Hydrogenobyrinate  (cytosol)
   Genes: smc03192
   Note: PROTEIN_ASSOCIATION:cobH;KEGG_RID:R05177;PROTEIN_CLASS:5.4.1.2

9. Nicotinate-nucleotide:dimethylbenzimidazole (rxn02897_c0), EC 2.4.2.21
   Dimethylbenzimidazole + Nicotinate ribonucleotide <-> H+ + Niacin + alpha-Ribazole 5'-phosphate  (cytosol)
   Genes: smc04214
   Note: PROTEIN_ASSOCIATION:cobT;KEGG_RID:R04148;PROTEIN_CLASS:2.4.2.21

10. alpha-ribazole 5-phosphate phosphatase (rxn03150_c0), EC 3.1.3.73
   H2O + alpha-Ribazole 5'-phosphate -> H+ + Phosphate + alpha-Ribazole  (cytosol)
   Genes: unknown gene
   Note: PROTEIN_ASSOCIATION:Unknown;KEGG_RID:R04594;PROTEIN_CLASS:3.1.3.73

11. Adenosylcobalamin 5'-phosphate synthase (rxn03538_c0), EC 2.7.8.26
   Adenosylcobinamide-GDP + alpha-Ribazole <-> GMP + Calomide  (cytosol)
   Genes: smc04215
   Note: PROTEIN_ASSOCIATION:cobS;KEGG_RID:R05223;PROTEIN_CLASS:2.7.8.26

12. cob(I)alamin adenosyltransferase (rxn08194_c0), EC 2.5.1.17
   ATP + Cbl <-> Triphosphate + Calomide  (cytosol)
   Genes: smc04302
   Note: PROTEIN_ASSOCIATION:(cobO or smc00731);KEGG_RID:R01492;PROTEIN_CLASS:2.5.1.17

13. ATP:cob(I)yrinic acid-a,c-diamide Cobeta-adenosyltransferase (rxn03535_c0), EC 2.5.1.17
   ATP + Cob(I)yrinate diamide <-> Triphosphate + Adenosyl cobyrinate diamide  (cytosol)
   Genes: smc04302
   Note: PROTEIN_ASSOCIATION:(cobO or smc00731);KEGG_RID:R05220;PROTEIN_CLASS:2.5.1.17

14. adenosylcobyric acid synthase (glutamine-hydrolysing) (rxn03540_c0), EC 6.3.5.10
   4 ATP + 4 H2O + 4 L-Glutamine + Adenosyl cobyrinate diamide <-> 4 H+ + 4 ADP + 4 Phosphate + Adenosylcobyric acid + 4 L-Glutamate  (cytosol)
   Genes: smc04309
   Note: PROTEIN_ASSOCIATION:cobQ;KEGG_RID:R05225;PROTEIN_CLASS:6.3.5.10

15. adenosylcobyric acid:(R)-1-aminopropan-2-yl phosphate ligase (rxn04384_c0), EC 6.3.1.10
   ATP + Adenosylcobyric acid + (R)-1-Aminopropan-2-yl phosphate <-> 2 H+ + ADP + Phosphate + Adenosyl cobinamide phosphate  (cytosol)
   Genes: smc04279
   Note: PROTEIN_ASSOCIATION:cobD;KEGG_RID:R06529;PROTEIN_CLASS:6.3.1.10

16. rxn04413 (rxn04413_c0), EC 2.7.1.156
   Adenosyl cobinamide + GTP <-> H+ + GDP + Adenosyl cobinamide phosphate  (cytosol)
   Genes: smc04305
   Note: PROTEIN_ASSOCIATION:cobU;KEGG_RID:R06558;PROTEIN_CLASS:2.7.1.156

17. Adenosyl cobinamide phosphate guanyltransferase (rxn03537_c0), EC 2.7.7.62
   H+ + GTP + Adenosyl cobinamide phosphate <-> PPi + Adenosylcobinamide-GDP  (cytosol)
   Genes: smc04305
   Note: PROTEIN_ASSOCIATION:cobU;KEGG_RID:R05222;PROTEIN_CLASS:2.7.7.62

18. Adenosyl cobinamide kinase (rxn03536_c0), EC 2.7.1.156
   ATP + Adenosyl cobinamide <-> H+ + ADP + Adenosyl cobinamide phosphate  (cytosol)
   Genes: smc04305
   Note: PROTEIN_ASSOCIATION:cobU;KEGG_RID:R05221;PROTEIN_CLASS:2.7.1.156

19. 5-Aminolevulinate hydro-lyase(adding 5-aminolevulinate and (rxn00029_c0), EC 4.2.1.24
   2 5-Aminolevulinate -> H+ + 2 H2O + Porphobilinogen  (cytosol)
   Genes: smc01766
   Note: PROTEIN_ASSOCIATION:hemB;KEGG_RID:R00036;PROTEIN_CLASS:4.2.1.24

20. Porphobilinogen ammonia-lyase (polymerizing) (rxn00060_c0), EC 2.5.1.61, 4.3.1.8
   H2O + 4 Porphobilinogen -> 4 NH3 + Hydroxymethylbilane  (cytosol)
   Genes: smc03231
   Note: PROTEIN_ASSOCIATION:hemC;KEGG_RID:R00084;PROTEIN_CLASS:4.3.1.8

21. Hydroxymethylbilane hydro-lyase(cyclizing) (rxn02264_c0), EC 4.2.1.75
   Hydroxymethylbilane <-> H2O + UroporphyrinogenIII  (cytosol)
   Genes: smc03232
   Note: PROTEIN_ASSOCIATION:hemD;KEGG_RID:R03165;PROTEIN_CLASS:4.2.1.75

22. cobaltochelatase (rxn10476_c0), EC 6.6.1.2
   ATP + H2O + Hydrogenobyrinate diamide + Co2+ <-> 2 H+ + ADP + Phosphate + Cob(II)yrinate diamide  (cytosol)
   Genes: smc00701 or smc00700
   Note: PROTEIN_ASSOCIATION:(cobT or cobS);KEGG_RID:R05227

23. cob(II)yrinic acid-a,c-diamide:FMN oxidoreductase (rxn11650_c0), EC 1.16.8.1
   2 Cob(II)yrinate diamide + FMNH2 <-> 2 H+ + FMN + 2 Cob(I)yrinate diamide  (cytosol)
   Genes: smc00166
   Note: PROTEIN_ASSOCIATION:smc00166;KEGG_RID:R05218;PROTEIN_CLASS:1.16.8.1

24. L-threonine-O-3-phosphate carboxy-lyase (rxn04385_c0), EC 4.1.1.81
   H+ + L-Threonine phosphate -> CO2 + (R)-1-Aminopropan-2-yl phosphate  (cytosol)
   Genes: smc04281
   Note: PROTEIN_ASSOCIATION:cobC;KEGG_RID:R06530;PROTEIN_CLASS:4.1.1.81

25. L-Glutamyl-tRNA(Glu) synthetase (rxn06937), EC 6.1.1.17, 6.1.1.24
   H+ + ATP + L-Glutamine + tRNA-Glu -> PPi + AMP + L-Glutamyl-tRNA-Glu  (cytosol)
   Genes: smc03172
   Note: PROTEIN_ASSOCIATION:gltX;PROTEIN_CLASS:6.1.1.17